One subsystem of EMBL GEMs Nosocomiicoccus massiliensis NP2, a genome-scale metabolic model of Nosocomiicoccus massiliensis NP2: 5 reactions and 4 genes.
The model file names no subsystems; reactions are grouped by the subsystem or pathway that their identifiers have in BiGG, VMH, KEGG or MetaCyc, so a group may be only a fragment of its pathway.

1. Aldehyde dehydrogenase  propanal  NAD
   H2O + NAD+ + Propanal -> 2 H+ + NADH + Propionate (n-C3:0)  (cytosol)
   Genes: WP_040928445.1

2. Aldehyde dehydrogenase  aminoacetaldehyde  NAD
   H2O + NAD+ + Aminoacetaldehyde -> Glycine + H+ + NADH  (cytosol)
   Genes: WP_040928445.1

3. Aldehyde dehydrogenase  hexanal  NAD, EC 1.2.1.3, 1.2.1.36, 1.2.1.48
   H2O + NAD+ + Hexanal -> 2 H+ + Hexanoate (n-C6:0) + NADH  (cytosol)
   Genes: WP_040928445.1

4. FORAMD, EC 3.5.1.49
   H2O + Formamide -> Formate + Ammonium  (cytosol)

5. Succinate dehydrogenase
   FADH2 [cytosol] + 2 H+ [extracellular space] + Menaquinone 7 [cytosol] -> FAD [cytosol] + 2 H+ [cytosol] + Menaquinol 7 [cytosol]
   Genes: WP_040928684.1 and WP_040928685.1 and WP_040928686.1

Subsystem: Carbohydrates and related molecules